One subsystem of Path2Models BMID000000141164, a genome-scale metabolic model of Francisella tularensis subsp. tularensis (strain FSC 198): 20 reactions and 10 genes.
The model assigns no subsystems; reactions are grouped by the KEGG pathway of their KEGG reaction, so a group may be only a fragment of its pathway. Arrows are two-way because the pipeline did not curate directions.

1. 5,10-Methylenetetrahydrofolate:dUMP C-methyltransferase, EC 2.1.1.45
   (6R)-5,10-methylenetetrahydrofolate + dUMP ⇌ dTMP + dihydrofolate(2-)  (intracellular)
   Genes: FTF1229

2. 5,6,7,8-tetrahydrofolate:NAD+ oxidoreductase, EC 1.5.1.3
   H(+) + NADH(2-) + dihydrofolate(2-) ⇌ (6S)-5,6,7,8-tetrahydrofolate + NAD(+)  (intracellular)
   Genes: FTF0312c

3. dihydrofolate:NAD+ oxidoreductase, EC 1.5.1.3
   H(+) + NADH(2-) + folate ⇌ dihydrofolate(2-) + NAD(+)  (intracellular)
   Genes: FTF0312c

4. 5,6,7,8-tetrahydrofolate:NADP+ oxidoreductase, EC 1.5.1.3
   H(+) + dihydrofolate(2-) + NADPH ⇌ NADP(+) + (6S)-5,6,7,8-tetrahydrofolate  (intracellular)
   Genes: FTF0312c

5. dihydrofolate:NADP+ oxidoreductase, EC 1.5.1.3
   H(+) + NADPH + folate ⇌ dihydrofolate(2-) + NADP(+)  (intracellular)
   Genes: FTF0312c

6. 5,10-methylenetetrahydrofolate:NADP+ oxidoreductase, EC 1.5.1.5
   (6R)-5,10-methylenetetrahydrofolate + NADP(+) ⇌ (6R)-5,10-methenyltetrahydrofolate + NADPH  (intracellular)
   Genes: FTF0892

7. R04326, EC 2.1.2.2
   H2O + N(1)-(5-phospho-D-ribosyl)glycinamide(1-) + (6R)-5,10-methenyltetrahydrofolate ⇌ 2 H(+) + N(2)-formyl-N(1)-(5-phospho-D-ribosyl)glycinamide(2-) + (6S)-5,6,7,8-tetrahydrofolate  (intracellular)
   Genes: FTF0895 or FTF1767c

8. 10-Formyltetrahydrofolate:5'-phosphoribosylglycinamide formyltransferase, EC 2.1.2.2
   H(+) + N(2)-formyl-N(1)-(5-phospho-D-ribosyl)glycinamide(2-) + (6S)-5,6,7,8-tetrahydrofolate ⇌ 10-formyltetrahydrofolate(2-) + N(1)-(5-phospho-D-ribosyl)glycinamide(1-)  (intracellular)
   Genes: FTF0895 or FTF1767c or FTF0203c

9. 10-Formyltetrahydrofolate:5'-phosphoribosyl-5-amino-4-imidazolecarboxamide formyltransferase, EC 2.1.2.3
   10-formyltetrahydrofolate(2-) + 5-amino-1-(5-phospho-D-ribosyl)imidazole-4-carboxamide(2-) ⇌ 5-formamido-1-(5-phospho-D-ribosyl)imidazole-4-carboxamide(2-) + (6S)-5,6,7,8-tetrahydrofolate  (intracellular)
   Genes: FTF0203c or FTF0895 or FTF1767c

10. 5,10-Methylenetetrahydrofolate:glycine hydroxymethyltransferase, EC 2.1.2.1
   (6R)-5,10-methylenetetrahydrofolate + H2O + glycine ⇌ L-serine + (6S)-5,6,7,8-tetrahydrofolate  (intracellular)
   Genes: FTF1241 or FTF0407

11. S-aminomethyldihydrolipoylprotein:(6S)-tetrahydrofolate aminomethyltransferase (ammonia-forming), EC 2.1.2.10
   NH4(+) + dihydrolipoylprotein + (6R)-5,10-methylenetetrahydrofolate ⇌ (6S)-5,6,7,8-tetrahydrofolate + S(8)-aminomethyldihydrolipoylprotein  (intracellular)
   Genes: FTF0407 or FTF1241

12. 10-Formyltetrahydrofolate:L-methionyl-tRNA N-formyltransferase, EC 2.1.2.9
   (6S)-5,6,7,8-tetrahydrofolate + N-formylmethionyl-tRNA(fMet) ⇌ 10-formyltetrahydrofolate(2-) + Met-tRNA(Met)  (intracellular)
   Genes: FTF0925

13. 5,10-Methenyltetrahydrofolate 5-hydrolase (decyclizing), EC 3.5.4.9, 6.3.4.3
   H2O + (6R)-5,10-methenyltetrahydrofolate ⇌ H(+) + 10-formyltetrahydrofolate(2-)  (intracellular)
   Genes: FTF0892

14. Formate:tetrahydrofolate ligase (ADP-forming), EC 3.5.4.9, 6.3.4.3
   ATP + formate + (6S)-5,6,7,8-tetrahydrofolate ⇌ 10-formyltetrahydrofolate(2-) + ADP + phosphate  (intracellular)
   Genes: FTF0203c or FTF0895 or FTF1767c

15. 5,6,7,8-tetrahydrofolate:NAD+ oxidoreductase, EC 1.5.1.3
   2 H(+) + 2 NADH(2-) + folate ⇌ (6S)-5,6,7,8-tetrahydrofolate + 2 NAD(+)  (intracellular)
   Genes: FTF0312c

16. 5,10-methylenetetrahydrofolate:NAD+ oxidoreductase, EC 1.5.1.15, 1.5.1.5
   (6R)-5,10-methylenetetrahydrofolate + NAD(+) ⇌ NADH(2-) + (6R)-5,10-methenyltetrahydrofolate  (intracellular)
   Genes: FTF0892

17. 5-Formyltetrahydrofolate cyclo-ligase (ADP-forming), EC 6.3.3.2
   H(+) + ATP + 5-Formyltetrahydrofolate ⇌ H(+) + (6R)-5,10-methenyltetrahydrofolate + ADP + phosphate  (intracellular)
   Genes: FTF1220

18. S-Aminomethyldihydrolipoylprotein:(6S)-tetrahydrofolate aminomethyltransferase (ammonia-forming), EC 2.1.2.10
   H2O + (6R)-5,10-methenyltetrahydrofolate ⇌ H(+) + 5-Formyltetrahydrofolate  (intracellular)
   Genes: FTF0407

19. 5,6,7,8-tetrahydrofolate:NADP+ oxidoreductase, EC 1.5.1.3
   2 H(+) + 2 NADPH + folate ⇌ 2 NADP(+) + (6S)-5,6,7,8-tetrahydrofolate  (intracellular)
   Genes: FTF0312c

20. 5,10-Methylenetetrahydrofolate:D-alanine 2-hydroxymethyltransferase, EC 2.1.2.7
   D-alanine zwitterion + (6R)-5,10-methylenetetrahydrofolate + H2O ⇌ 2-methylserine zwitterion + (6S)-5,6,7,8-tetrahydrofolate  (intracellular)
   Genes: FTF0407 or FTF1241

Genes: FTF0895, FTF1767c, FTF0203c, FTF1229, FTF1241, FTF0407, FTF0312c, FTF0892, FTF1220, FTF0925

Subsystem: One carbon pool by folate